NL_bin_10_pep (JianfengLiu1/Biohydrogen_GEMs_iMeta): Fatty acid activation
Organism: an organism or community that the file does not name
3 reactions and 1 gene.
The model file names no subsystems; reactions are grouped by the subsystem or pathway that their identifiers have in BiGG, VMH, KEGG or MetaCyc, so a group may be only a fragment of its pathway.

1. Fatty acid  CoA ligase  hexadecanoate (FACOAL160), EC 6.2.1.3
   ATP + CoA + Hexadecanoate (n-C16:0) => AMP + Palmitoyl-CoA (n-C16:0CoA) + Diphosphate  (cytosol)
   Genes: NL_bin_10_GM001456

2. Fatty acid  CoA ligase  octadecanoate (FACOAL180), EC 6.2.1.3
   ATP + CoA + Octadecanoate (n-C18:0) => AMP + Diphosphate + Stearoyl-CoA (n-C18:0CoA)  (cytosol)
   Genes: NL_bin_10_GM001456

3. Fatty acid  CoA ligase  octadecenoate (FACOAL181)
   ATP + CoA + Octadecenoate (n-C18:1) => AMP + Octadecenoyl-CoA (n-C18:1CoA) + Diphosphate  (cytosol)
   Genes: NL_bin_10_GM001456